One subsystem of 1496.3127.PATRIC.KEGGprot.bhi (csbl/cdifficile_diet_interactions), a genome-scale metabolic model of an organism or community that the file does not name: 4 reactions and 8 genes.
The model file names no subsystems; reactions are grouped by the subsystem or pathway that their identifiers have in BiGG, VMH, KEGG or MetaCyc, so a group may be only a fragment of its pathway.
Identifiers like pdx:Psed_0821 are KEGG genes, often of other species, which seem to stand in for this genome's matching genes.

1. 2,5-Dihydro-5-oxofuran-2-acetate lyase (decyclizing), EC 5.5.1.1
   cis,cis-Muconate + H+ <-> (+)-Muconolactone  (cytosol)
   Genes: pdx:Psed_0821

2. 2-Hydroxymuconate-Semialdehyde Formylhydrolase, EC 3.7.1.9
   2-Hydroxymuconic semialdehyde + H2O -> Formate + H+ + Oxopent-4-enoate  (cytosol)
   Genes: pnp:IJ22_48610

3. 4-Carboxymuconolactone carboxy-lyase, EC 4.1.1.44
   4-Carboxymuconolactone + H+ -> CO2 + 3-oxoadipate-enol-lactone  (cytosol)
   Genes: rsc:RCFBP_11121 or mhu:Mhun_2735

4. 4-Carboxymethylbut-3-en-4-olide enol-lactonohydrolase, EC 3.1.1.24
   3-oxoadipate-enol-lactone + H2O <-> 3-Oxoadipate + H+  (cytosol)
   Genes: bcl:ABC1120 or prt:AUC31_05655 or play:DNR44_016215 or mett:CIT01_04380

Subsystem: Benzoate degradation